De Novo Triacylglycerol Biosynthesis TG(20:0/16:1(9Z)/20:3(5Z,8Z,11Z)) (SMP0019052, PW019927)

Organism: Homo sapiens
Category: Metabolite Pathway / Metabolic

Description:
A triglyceride (TG, triacylglycerol, TAG, or triacylglyceride) is an ester derived from glycerol and three fatty acids. Triglycerides are the main constituents of body fat in humans and other animals, as well as vegetable fat. They are also present in the blood to enable the bidirectional transference of adipose fat and blood glucose from the liver, and are a major component of human skin oils. (Wikipedia) De novo biosynthesis of triglycerides is also known as the phosphatidic acid pathway, and it is mainly associated with the liver and adipose tissue. All membrane-localized enzymes are coloured dark green in the image. First, dihydroxyacetone phosphate (or glycerone phosphate) from glycolysis is used by the cytosolic enzyme glycerol-3-phosphate dehydrogenase [NAD(+)] to synthesize sn-glycerol 3-phosphate. Second, the mitochondrial outer membrane enzyme glycerol-3-phosphate acyltransferase esterifies an acyl-group to the sn-1 position of sn-glycerol 3-phosphate to form 1-acyl-sn-glycerol 3-phosphate (lysophosphatidic acid or LPA). The next three steps are localized to the endoplasmic reticulum membrane. The enzyme 1-acyl-sn-glycerol-3-phosphate acyltransferase converts LPA into phosphatidic acid (1,2-diacyl-sn-glycerol 3-phosphate) by esterifying an acyl-group to the sn-2 position of the glycerol backbone. Next, magnesium-dependent phosphatidate phosphatase catalyzes the conversion of phosphatidic acid into diacylglycerol. Last, the enzyme diacylglycerol O-acyltransferase synthesizes triacylglycerol from diacylglycerol and a fatty acyl-CoA.

Proteins:
Glycerol-3-phosphate acyltransferase 1, mitochondrial (GPAM, Q9HCL2); Glycerol-3-phosphate dehydrogenase [NAD(+)], cytoplasmic (GPD1, P21695); 1-acyl-sn-glycerol-3-phosphate acyltransferase alpha (AGPAT1, Q99943); Diacylglycerol O-acyltransferase 1 (DGAT1, O75907); Phosphatidate phosphatase LPIN1 (LPIN1, Q14693)

Metabolites:
Coenzyme A; DG(20:0/16:1(9Z)/0:0); Dihydroxyacetone phosphate; Eicosanoyl-CoA; Glycerol 3-phosphate; Hydrogen Ion; LPA(20:0/0:0); Meadoyl-CoA; NAD; NADH; PA(20:0/16:1(9Z)); Palmitoleyl-CoA; Phosphate; TG(20:0/16:1(9Z)/20:3(5Z,8Z,11Z)); Water

Reactions and transport:
1. NADH + Dihydroxyacetone phosphate + Hydrogen Ion => NAD + Glycerol 3-phosphate; catalysed by Glycerol-3-phosphate dehydrogenase [NAD(+)], cytoplasmic (GPD1)
2. Eicosanoyl-CoA + Glycerol 3-phosphate => Coenzyme A + LPA(20:0/0:0); catalysed by Glycerol-3-phosphate acyltransferase 1, mitochondrial (GPAM)
3. LPA(20:0/0:0) + Palmitoleyl-CoA => Coenzyme A + PA(20:0/16:1(9Z)); catalysed by 1-acyl-sn-glycerol-3-phosphate acyltransferase alpha (AGPAT1)
4. PA(20:0/16:1(9Z)) + Water => DG(20:0/16:1(9Z)/0:0) + Phosphate; catalysed by Phosphatidate phosphatase LPIN1 (LPIN1)
5. DG(20:0/16:1(9Z)/0:0) + Meadoyl-CoA => TG(20:0/16:1(9Z)/20:3(5Z,8Z,11Z)) + Coenzyme A; catalysed by Diacylglycerol O-acyltransferase 1 (DGAT1)

Linked pathways:
Glycolysis via Dihydroxyacetone phosphate

References:
PMID 18238778, PMID 21873652, PMID 16214399, PMID 8944226, PMID 24549054, PMID 7772607, PMID 14702039, PMID 17974005